Model Exported from COBRA Toolbox (yms-xjtu/gsmmv1): Exchange and demand reactions
Organism: an organism or community that the file does not name
1 reaction.

Boundary reactions, cytosol, leaves the system: N2.